Pathway: Glycerophospholipid metabolism - Bifidobacterium animalis subsp. lactis BB-12
KEGG pathway bbb00564
Organism: Bifidobacterium animalis subsp. lactis BB-12 (Prokaryotes > Bacteria > Actinomycetota > Bifidobacterium)
Genes are placed on KEGG's reference pathway by orthology. The organism may not use every step.
Class: Metabolism > Lipid metabolism

## Reactions
Phosphatidate => CDP-diacylglycerol. CTP + Phosphatidate <=> Diphosphate + CDP-diacylglycerol (R01799, EC 2.7.7.41). Catalysed by phosphatidate cytidylyltransferase: BIF_02013.
sn-Glycerol 3-phosphate <=> Glycerone phosphate. sn-Glycerol 3-phosphate + NAD+ <=> Glycerone phosphate + NADH + H+ (R00842, EC 1.1.1.94). Catalysed by glycerol-3-phosphate dehydrogenase (NAD(P)+): BIF_02405.
1-Acyl-sn-glycerol 3-phosphate => Phosphatidate. Phosphatidate + CoA <=> 1-Acyl-sn-glycerol 3-phosphate + Acyl-CoA (R02241, EC 2.3.1.51). Catalysed by 1-acyl-sn-glycerol-3-phosphate acyltransferase: BIF_02264.
sn-Glycerol 3-phosphate <=> Glycerone phosphate. sn-Glycerol 3-phosphate + NADP+ <=> Glycerone phosphate + NADPH + H+ (R00844, EC 1.1.1.94). Catalysed by glycerol-3-phosphate dehydrogenase (NAD(P)+): BIF_02405.
CDP-diacylglycerol => Phosphatidylglycerophosphate. CDP-diacylglycerol + sn-Glycerol 3-phosphate <=> CMP + Phosphatidylglycerophosphate (R01801, EC 2.7.8.5). Catalysed by CDP-diacylglycerol---glycerol-3-phosphate 3-phosphatidyltransferase: pgsA (BIF_00018).
CDP-diacylglycerol + Phosphatidylglycerol => Cardiolipin. Phosphatidylglycerol + CDP-diacylglycerol <=> Cardiolipin + CMP (R02030, EC 2.7.8.41). Catalysed by cardiolipin synthase (CMP-forming): BIF_01276.

## Other genes on the map
BIF_01504: alpha/beta hydrolase [K01048; EC 3.1.1.5]
